B_uniformis (behzadk/ParaGEM): Glycine, serine, alanine, and threonine metabolism
Organism: an organism or community that the file does not name
3 reactions and 3 genes.
The model file names no subsystems; reactions are grouped by the subsystem or pathway that their identifiers have in BiGG, VMH, KEGG or MetaCyc, so a group may be only a fragment of its pathway.

1. Glycine C acetyltransferase  irreversible, EC 2.3.1.37
   L-2-Amino-3-oxobutanoate + CoA → Acetyl-CoA + Glycine  (cytosol)
   Genes: EDO51841_1

2. L-allo-Threonine Aldolase, EC 4.1.2.5
   L-Allo-threonine → Acetaldehyde + Glycine  (cytosol)
   Genes: EDO53466_1 or EDO55051_1

3. Threonine aldolase, EC 4.1.2.5
   L-Threonine → Acetaldehyde + Glycine  (cytosol)
   Genes: EDO53466_1 or EDO55051_1